One subsystem of C2M11 (sirno/niche_expansion_data), a genome-scale metabolic model of an organism or community that the file does not name: 199 reactions and 80 genes (part 2 of 2).
The model file names no subsystems; reactions are grouped by the subsystem or pathway that their identifiers have in BiGG, VMH, KEGG or MetaCyc, so a group may be only a fragment of its pathway.

112. Maltose transport via ABC system (periplasm), EC 3.6.3.19
   ATP [cytosol] + H2O [cytosol] + Maltose [periplasm] -> ADP [cytosol] + H+ [cytosol] + Maltose [cytosol] + Phosphate [cytosol]
   Genes: SEED_fig_6666666_304725_peg_1033

113. Maltohexaose transport via ABC system (periplasm)
   ATP [cytosol] + H2O [cytosol] + Maltohexaose [periplasm] -> ADP [cytosol] + H+ [cytosol] + Maltohexaose [cytosol] + Phosphate [cytosol]
   Genes: SEED_fig_6666666_304725_peg_1033

114. Maltose transport via PEP:Pyr PTS (periplasm)
   Phosphoenolpyruvate [cytosol] + Maltose [periplasm] -> Maltose 6'-phosphate [cytosol] + Pyruvate [cytosol]
   Genes: SEED_fig_6666666_304725_peg_752 or (SEED_fig_6666666_304725_peg_1540 and SEED_fig_6666666_304725_peg_752)

115. D-mannose transport via PEP:Pyr PTS (periplasm)
   Phosphoenolpyruvate [cytosol] + D-Mannose [periplasm] -> D-Mannose 6-phosphate [cytosol] + Pyruvate [cytosol]
   Genes: SEED_fig_6666666_304725_peg_752 or (SEED_fig_6666666_304725_peg_1540 and SEED_fig_6666666_304725_peg_752)

116. Melibiose transport in via antiport (periplasm)
   Melibiose [cytosol] + H+ [periplasm] -> H+ [cytosol] + Melibiose [periplasm]
   Genes: SEED_fig_6666666_304725_peg_1026

117. L-methionine transport via ABC system (periplasm)
   ATP [cytosol] + H2O [cytosol] + L-Methionine [periplasm] -> ADP [cytosol] + H+ [cytosol] + L-Methionine [cytosol] + Phosphate [cytosol]
   Genes: SEED_fig_6666666_304725_peg_2687

118. Mannitol transport via PEP:Pyr PTS (periplasm)
   Phosphoenolpyruvate [cytosol] + D-Mannitol [periplasm] -> D-Mannitol 1-phosphate [cytosol] + Pyruvate [cytosol]
   Genes: SEED_fig_6666666_304725_peg_752 or (SEED_fig_6666666_304725_peg_1540 and SEED_fig_6666666_304725_peg_752)

119. Manganese (Mn+2) transport in via proton symport (periplasm)
   H+ [periplasm] + Mn2+ [periplasm] -> H+ [cytosol] + Mn2+ [cytosol]
   Genes: SEED_fig_6666666_304725_peg_3113

120. Methanesulfonate transport via ABC system (periplasm)
   ATP [cytosol] + H2O [cytosol] + Methanesulfonate [periplasm] -> ADP [cytosol] + H+ [cytosol] + Methanesulfonate [cytosol] + Phosphate [cytosol]
   Genes: SEED_fig_6666666_304725_peg_2242 or SEED_fig_6666666_304725_peg_2243 or (SEED_fig_6666666_304725_peg_2242 and SEED_fig_6666666_304725_peg_2267)

121. Nicotinic acid uptake (periplasm)
   Nicotinate [periplasm] -> Nicotinate [cytosol]

122. Nickel transport out via antiport (periplasm)
   Nickel [cytosol] + H+ [periplasm] + Potassium [periplasm] -> H+ [cytosol] + Potassium [cytosol] + Nickel [periplasm]
   Genes: SEED_fig_6666666_304725_peg_1906 or (SEED_fig_6666666_304725_peg_3344 and SEED_fig_6666666_304725_peg_81)

123. NMN permease (periplasm)
   NMN [periplasm] -> NMN [cytosol]
   Genes: SEED_fig_6666666_304725_peg_2777

124. Nitrate transport via ABC system (periplasm), EC 3.6.3.26
   ATP [cytosol] + H2O [cytosol] + Nitrate [periplasm] -> ADP [cytosol] + H+ [cytosol] + Nitrate [cytosol] + Phosphate [cytosol]
   Genes: SEED_fig_6666666_304725_peg_2107

125. Ornithine transport via ABC system (periplasm), EC 3.6.3.21
   ATP [cytosol] + H2O [cytosol] + Ornithine [periplasm] -> ADP [cytosol] + H+ [cytosol] + Ornithine [cytosol] + Phosphate [cytosol]
   Genes: SEED_fig_6666666_304725_peg_3498

126. Oxalate:Formate antiporter (periplasm)
   Formate [cytosol] + Oxalate [periplasm] <-> Oxalate [cytosol] + Formate [periplasm]
   Genes: SEED_fig_6666666_304725_peg_3188

127. Phosphatidate transport via ABC system (n-C12:0, periplasm)
   ATP [cytosol] + H2O [cytosol] + 1,2-didodecanoyl-sn-glycerol 3-phosphate [cytosol] -> ADP [cytosol] + H+ [cytosol] + Phosphate [cytosol] + 1,2-didodecanoyl-sn-glycerol 3-phosphate [periplasm]
   Genes: SEED_fig_6666666_304725_peg_2100 or SEED_fig_6666666_304725_peg_734

128. Phosphatidate transport via ABC system (n-C14:0, periplasm)
   ATP [cytosol] + H2O [cytosol] + 1,2-ditetradecanoyl-sn-glycerol 3-phosphate [cytosol] -> ADP [cytosol] + H+ [cytosol] + Phosphate [cytosol] + 1,2-ditetradecanoyl-sn-glycerol 3-phosphate [periplasm]
   Genes: SEED_fig_6666666_304725_peg_2100 or SEED_fig_6666666_304725_peg_734

129. Phosphatidate transport via ABC system (n-C14:1, periplasm)
   ATP [cytosol] + H2O [cytosol] + 1,2-ditetradec-7-enoyl-sn-glycerol 3-phosphate [cytosol] -> ADP [cytosol] + H+ [cytosol] + Phosphate [cytosol] + 1,2-ditetradec-7-enoyl-sn-glycerol 3-phosphate [periplasm]
   Genes: SEED_fig_6666666_304725_peg_2100 or SEED_fig_6666666_304725_peg_734

130. Phosphatidate transport via ABC system (n-C16:0, periplasm)
   ATP [cytosol] + H2O [cytosol] + 1,2-dihexadecanoyl-sn-glycerol 3-phosphate [cytosol] -> ADP [cytosol] + H+ [cytosol] + Phosphate [cytosol] + 1,2-dihexadecanoyl-sn-glycerol 3-phosphate [periplasm]
   Genes: SEED_fig_6666666_304725_peg_2100 or SEED_fig_6666666_304725_peg_734

131. Phosphatidate transport via ABC system (n-C16:1, periplasm)
   ATP [cytosol] + H2O [cytosol] + 1,2-dihexadec-9-enoyl-sn-glycerol 3-phosphate [cytosol] -> ADP [cytosol] + H+ [cytosol] + Phosphate [cytosol] + 1,2-dihexadec-9-enoyl-sn-glycerol 3-phosphate [periplasm]
   Genes: SEED_fig_6666666_304725_peg_2100 or SEED_fig_6666666_304725_peg_734

132. Phosphatidate transport via ABC system (n-C18:0, periplasm)
   ATP [cytosol] + H2O [cytosol] + 1,2-dioctadecanoyl-sn-glycerol 3-phosphate [cytosol] -> ADP [cytosol] + H+ [cytosol] + Phosphate [cytosol] + 1,2-dioctadecanoyl-sn-glycerol 3-phosphate [periplasm]
   Genes: SEED_fig_6666666_304725_peg_2100 or SEED_fig_6666666_304725_peg_734

133. Phosphatidate transport via ABC system (n-C18:1, periplasm)
   ATP [cytosol] + H2O [cytosol] + 1,2-dioctadec-11-enoyl-sn-glycerol 3-phosphate [cytosol] -> ADP [cytosol] + H+ [cytosol] + Phosphate [cytosol] + 1,2-dioctadec-11-enoyl-sn-glycerol 3-phosphate [periplasm]
   Genes: SEED_fig_6666666_304725_peg_2100 or SEED_fig_6666666_304725_peg_734

134. Phosphatidylethanolamine transport via ABC system (n-C12:0, periplasm)
   ATP [cytosol] + H2O [cytosol] + Phosphatidylethanolamine (didodecanoyl, n-C12:0) [cytosol] -> ADP [cytosol] + H+ [cytosol] + Phosphate [cytosol] + Phosphatidylethanolamine (didodecanoyl, n-C12:0) [periplasm]
   Genes: SEED_fig_6666666_304725_peg_2100 or SEED_fig_6666666_304725_peg_734

135. Phosphatidylethanolamine transport via ABC system (n-C14:0, periplasm)
   ATP [cytosol] + H2O [cytosol] + Phosphatidylethanolamine (ditetradecanoyl, n-C14:0) [cytosol] -> ADP [cytosol] + H+ [cytosol] + Phosphate [cytosol] + Phosphatidylethanolamine (ditetradecanoyl, n-C14:0) [periplasm]
   Genes: SEED_fig_6666666_304725_peg_2100 or SEED_fig_6666666_304725_peg_734

136. Phosphatidylethanolamine transport via ABC system (n-C14:1, periplasm)
   ATP [cytosol] + H2O [cytosol] + Phosphatidylethanolamine (ditetradec-7-enoyl, n-C14:1) [cytosol] -> ADP [cytosol] + H+ [cytosol] + Phosphate [cytosol] + Phosphatidylethanolamine (ditetradec-7-enoyl, n-C14:1) [periplasm]
   Genes: SEED_fig_6666666_304725_peg_2100 or SEED_fig_6666666_304725_peg_734

137. Phosphatidylethanolamine transport via ABC system (n-C16:0, periplasm)
   ATP [cytosol] + H2O [cytosol] + Phosphatidylethanolamine (dihexadecanoyl, n-C16:0) [cytosol] -> ADP [cytosol] + H+ [cytosol] + Phosphate [cytosol] + Phosphatidylethanolamine (dihexadecanoyl, n-C16:0) [periplasm]
   Genes: SEED_fig_6666666_304725_peg_2100 or SEED_fig_6666666_304725_peg_734

138. Phosphatidylethanolamine transport via ABC system (n-C16:1, periplasm)
   ATP [cytosol] + H2O [cytosol] + Phosphatidylethanolamine (dihexadec-9enoyl, n-C16:1) [cytosol] -> ADP [cytosol] + H+ [cytosol] + Phosphate [cytosol] + Phosphatidylethanolamine (dihexadec-9enoyl, n-C16:1) [periplasm]
   Genes: SEED_fig_6666666_304725_peg_2100 or SEED_fig_6666666_304725_peg_734

139. Phosphatidylethanolamine transport via ABC system (n-C18:0, periplasm)
   ATP [cytosol] + H2O [cytosol] + Phosphatidylethanolamine (dioctadecanoyl, n-C18:0) [cytosol] -> ADP [cytosol] + H+ [cytosol] + Phosphate [cytosol] + Phosphatidylethanolamine (dioctadecanoyl, n-C18:0) [periplasm]
   Genes: SEED_fig_6666666_304725_peg_2100 or SEED_fig_6666666_304725_peg_734

140. Phosphatidylethanolamine transport via ABC system (n-C18:1, periplasm)
   ATP [cytosol] + H2O [cytosol] + Phosphatidylethanolamine (dioctadec-11-enoyl, n-C18:1) [cytosol] -> ADP [cytosol] + H+ [cytosol] + Phosphate [cytosol] + Phosphatidylethanolamine (dioctadec-11-enoyl, n-C18:1) [periplasm]
   Genes: SEED_fig_6666666_304725_peg_2100 or SEED_fig_6666666_304725_peg_734

141. Phosphatidylglycerol transport via ABC system (n-C12:0, periplasm)
   ATP [cytosol] + H2O [cytosol] + Phosphatidylglycerol (didodecanoyl, n-C12:0) [cytosol] -> ADP [cytosol] + H+ [cytosol] + Phosphate [cytosol] + Phosphatidylglycerol (didodecanoyl, n-C12:0) [periplasm]
   Genes: SEED_fig_6666666_304725_peg_2100 or SEED_fig_6666666_304725_peg_734

142. Phosphatidylglycerol transport via ABC system (n-C14:0, periplasm)
   ATP [cytosol] + H2O [cytosol] + Phosphatidylglycerol (ditetradecanoyl, n-C14:0) [cytosol] -> ADP [cytosol] + H+ [cytosol] + Phosphate [cytosol] + Phosphatidylglycerol (ditetradecanoyl, n-C14:0) [periplasm]
   Genes: SEED_fig_6666666_304725_peg_2100 or SEED_fig_6666666_304725_peg_734

143. Phosphatidylglycerol transport via ABC system (n-C14:1, periplasm)
   ATP [cytosol] + H2O [cytosol] + Phosphatidylglycerol (ditetradec-7-enoyl, n-C14:1) [cytosol] -> ADP [cytosol] + H+ [cytosol] + Phosphate [cytosol] + Phosphatidylglycerol (ditetradec-7-enoyl, n-C14:1) [periplasm]
   Genes: SEED_fig_6666666_304725_peg_2100 or SEED_fig_6666666_304725_peg_734

144. Phosphatidylglycerol transport via ABC system (n-C16:0, periplasm)
   ATP [cytosol] + H2O [cytosol] + Phosphatidylglycerol (dihexadecanoyl, n-C16:0) [cytosol] -> ADP [cytosol] + H+ [cytosol] + Phosphate [cytosol] + Phosphatidylglycerol (dihexadecanoyl, n-C16:0) [periplasm]
   Genes: SEED_fig_6666666_304725_peg_2100 or SEED_fig_6666666_304725_peg_734

145. Phosphatidylglycerol transport via ABC system (n-C16:1, periplasm)
   ATP [cytosol] + H2O [cytosol] + Phosphatidylglycerol (dihexadec-9-enoyl, n-C16:1) [cytosol] -> ADP [cytosol] + H+ [cytosol] + Phosphate [cytosol] + Phosphatidylglycerol (dihexadec-9-enoyl, n-C16:1) [periplasm]
   Genes: SEED_fig_6666666_304725_peg_2100 or SEED_fig_6666666_304725_peg_734

146. Phosphatidylglycerol transport via ABC system (n-C18:0, periplasm)
   ATP [cytosol] + H2O [cytosol] + Phosphatidylglycerol (dioctadecanoyl, n-C18:0) [cytosol] -> ADP [cytosol] + H+ [cytosol] + Phosphate [cytosol] + Phosphatidylglycerol (dioctadecanoyl, n-C18:0) [periplasm]
   Genes: SEED_fig_6666666_304725_peg_2100 or SEED_fig_6666666_304725_peg_734

147. Phosphatidylglycerol transport via ABC system (n-C18:1, periplasm)
   ATP [cytosol] + H2O [cytosol] + Phosphatidylglycerol (dioctadec-11-enoyl, n-C18:1) [cytosol] -> ADP [cytosol] + H+ [cytosol] + Phosphate [cytosol] + Phosphatidylglycerol (dioctadec-11-enoyl, n-C18:1) [periplasm]
   Genes: SEED_fig_6666666_304725_peg_2100 or SEED_fig_6666666_304725_peg_734

148. Phosphatidylglycerophosphate transport via ABC system (n-C12:0, periplasm)
   ATP [cytosol] + H2O [cytosol] + Phosphatidylglycerophosphate (didodecanoyl, n-C12:0) [cytosol] -> ADP [cytosol] + H+ [cytosol] + Phosphate [cytosol] + Phosphatidylglycerophosphate (didodecanoyl, n-C12:0) [periplasm]
   Genes: SEED_fig_6666666_304725_peg_2100 or SEED_fig_6666666_304725_peg_734

149. Phosphatidylglycerophosphate transport via ABC system (n-C14:0, periplasm)
   ATP [cytosol] + H2O [cytosol] + Phosphatidylglycerophosphate (ditetradecanoyl, n-C14:0) [cytosol] -> ADP [cytosol] + H+ [cytosol] + Phosphate [cytosol] + Phosphatidylglycerophosphate (ditetradecanoyl, n-C14:0) [periplasm]
   Genes: SEED_fig_6666666_304725_peg_2100 or SEED_fig_6666666_304725_peg_734

150. Phosphatidylglycerophosphate transport via ABC system (n-C14:1, periplasm)
   ATP [cytosol] + H2O [cytosol] + Phosphatidylglycerophosphate (ditetradec-7-enoyl, n-C14:1) [cytosol] -> ADP [cytosol] + H+ [cytosol] + Phosphate [cytosol] + Phosphatidylglycerophosphate (ditetradec-7-enoyl, n-C14:1) [periplasm]
   Genes: SEED_fig_6666666_304725_peg_2100 or SEED_fig_6666666_304725_peg_734

151. Phosphatidylglycerophosphate transport via ABC system (n-C16:0, periplasm)
   ATP [cytosol] + H2O [cytosol] + Phosphatidylglycerophosphate (dihexadecanoyl, n-C16:0) [cytosol] -> ADP [cytosol] + H+ [cytosol] + Phosphate [cytosol] + Phosphatidylglycerophosphate (dihexadecanoyl, n-C16:0) [periplasm]
   Genes: SEED_fig_6666666_304725_peg_2100 or SEED_fig_6666666_304725_peg_734

152. Phosphatidylglycerophosphate transport via ABC system (n-C16:1, periplasm)
   ATP [cytosol] + H2O [cytosol] + Phosphatidylglycerophosphate (dihexadec-9-enoyl, n-C16:1) [cytosol] -> ADP [cytosol] + H+ [cytosol] + Phosphate [cytosol] + Phosphatidylglycerophosphate (dihexadec-9-enoyl, n-C16:1) [periplasm]
   Genes: SEED_fig_6666666_304725_peg_2100 or SEED_fig_6666666_304725_peg_734

153. Phosphatidylglycerophosphate transport via ABC system (n-C18:0, periplasm)
   ATP [cytosol] + H2O [cytosol] + Phosphatidylglycerophosphate (dioctadecanoyl, n-C18:0) [cytosol] -> ADP [cytosol] + H+ [cytosol] + Phosphate [cytosol] + Phosphatidylglycerophosphate (dioctadecanoyl, n-C18:0) [periplasm]
   Genes: SEED_fig_6666666_304725_peg_2100 or SEED_fig_6666666_304725_peg_734

154. Phosphatidylglycerophosphate transport via ABC system (n-C18:1, periplasm)
   ATP [cytosol] + H2O [cytosol] + Phosphatidylglycerophosphate (dioctadec-11-enoyl, n-C18:1) [cytosol] -> ADP [cytosol] + H+ [cytosol] + Phosphate [cytosol] + Phosphatidylglycerophosphate (dioctadec-11-enoyl, n-C18:1) [periplasm]
   Genes: SEED_fig_6666666_304725_peg_2100 or SEED_fig_6666666_304725_peg_734

155. Protoheme transport via ABC system (periplasm), EC 3.6.3.41
   ATP [cytosol] + H2O [cytosol] + Protoheme [cytosol] -> ADP [cytosol] + H+ [cytosol] + Phosphate [cytosol] + Protoheme [periplasm]
   Genes: SEED_fig_6666666_304725_peg_978 or SEED_fig_6666666_304725_peg_980 or (SEED_fig_6666666_304725_peg_978 and SEED_fig_6666666_304725_peg_980) or (SEED_fig_6666666_304725_peg_1167 and SEED_fig_6666666_304725_peg_1168 and SEED_fig_6666666_304725_peg_1169) or (SEED_fig_6666666_304725_peg_976 and SEED_fig_6666666_304725_peg_977 and SEED_fig_6666666_304725_peg_978) or (SEED_fig_6666666_304725_peg_976 and SEED_fig_6666666_304725_peg_978 and SEED_fig_6666666_304725_peg_980) or (SEED_fig_6666666_304725_peg_978 and SEED_fig_6666666_304725_peg_979 and SEED_fig_6666666_304725_peg_980)

156. L-phenylalanine reversible transport via proton symport (periplasm)
   H+ [periplasm] + L-Phenylalanine [periplasm] <-> H+ [cytosol] + L-Phenylalanine [cytosol]
   Genes: SEED_fig_6666666_304725_peg_1851

157. H+/Propionate symporter (periplasm)
   H+ [periplasm] + Propionate (n-C3:0) [periplasm] -> H+ [cytosol] + Propionate (n-C3:0) [cytosol]
   Genes: SEED_fig_6666666_304725_peg_2773

158. Na+/Propionate symporter (periplasm)
   Sodium [periplasm] + Propionate (n-C3:0) [periplasm] -> Sodium [cytosol] + Propionate (n-C3:0) [cytosol]
   Genes: SEED_fig_6666666_304725_peg_2773

159. L-proline transport via ABC system (periplasm)
   ATP [cytosol] + H2O [cytosol] + L-Proline [periplasm] -> ADP [cytosol] + H+ [cytosol] + Phosphate [cytosol] + L-Proline [cytosol]
   Genes: SEED_fig_6666666_304725_peg_3113 or SEED_fig_6666666_304725_peg_763

160. L-Prolinylglycine (Pro-Gly) transport via ABC system (periplasm)
   ATP [cytosol] + H2O [cytosol] + L-Prolinylglycine [periplasm] -> ADP [cytosol] + H+ [cytosol] + Phosphate [cytosol] + L-Prolinylglycine [cytosol]
   Genes: (SEED_fig_6666666_304725_peg_2409 and SEED_fig_6666666_304725_peg_2410 and SEED_fig_6666666_304725_peg_2412 and SEED_fig_6666666_304725_peg_3278) or (SEED_fig_6666666_304725_peg_2409 and SEED_fig_6666666_304725_peg_2410 and SEED_fig_6666666_304725_peg_3278 and SEED_fig_6666666_304725_peg_3279) or (SEED_fig_6666666_304725_peg_2410 and SEED_fig_6666666_304725_peg_2412 and SEED_fig_6666666_304725_peg_3278 and SEED_fig_6666666_304725_peg_3282) or (SEED_fig_6666666_304725_peg_2410 and SEED_fig_6666666_304725_peg_3278 and SEED_fig_6666666_304725_peg_3279 and SEED_fig_6666666_304725_peg_3282) or (SEED_fig_6666666_304725_peg_2410 and SEED_fig_6666666_304725_peg_2412 and SEED_fig_6666666_304725_peg_3278 and SEED_fig_6666666_304725_peg_3280 and SEED_fig_6666666_304725_peg_3282)

161. Putrescine transport via ABC system (periplasm), EC 3.6.3.31
   ATP [cytosol] + H2O [cytosol] + Putrescine [periplasm] -> ADP [cytosol] + H+ [cytosol] + Phosphate [cytosol] + Putrescine [cytosol]
   Genes: SEED_fig_6666666_304725_peg_2242

162. P XYLtpp
   P-methyltoluene [periplasm] <-> P-methyltoluene [cytosol]

163. Pyridoxamine import
   Pyridoxamine [periplasm] -> Pyridoxamine [cytosol]

164. Pyridoxine import
   Pyridoxine [periplasm] -> Pyridoxine [cytosol]

165. Pyruvate transport via sodium symport
   Sodium [periplasm] + Pyruvate [periplasm] -> Sodium [cytosol] + Pyruvate [cytosol]
   Genes: SEED_fig_6666666_304725_peg_2773

166. Salmochelin S4 transport via ABC system periplasm
   ATP [cytosol] + H2O [cytosol] + Salmochelin-S4 [cytosol] -> ADP [cytosol] + H+ [cytosol] + Phosphate [cytosol] + Salmochelin-S4 [periplasm]
   Genes: SEED_fig_6666666_304725_peg_734

167. Salmochelin SX facilitated transport periplasm
   Salmochelin-SX [periplasm] <-> Salmochelin-SX [cytosol]

168. Salicin transport via PEPPyr  periplasm
   Phosphoenolpyruvate [cytosol] + Salicin [periplasm] -> Pyruvate [cytosol] + Salicin 6-phosphate [cytosol]
   Genes: SEED_fig_6666666_304725_peg_2345

169. D-sorbitol transport via PEP:Pyr PTS (periplasm)
   Phosphoenolpyruvate [cytosol] + D-Sorbitol [periplasm] -> Pyruvate [cytosol] + D-Sorbitol 6-phosphate [cytosol]
   Genes: SEED_fig_6666666_304725_peg_1540 and SEED_fig_6666666_304725_peg_752

170. L-serine via sodium symport (periplasm)
   Sodium [periplasm] + L-Serine [periplasm] -> Sodium [cytosol] + L-Serine [cytosol]
   Genes: SEED_fig_6666666_304725_peg_2064

171. Sulfite transport via ABC system (periplasm)
   ATP [cytosol] + H2O [cytosol] + Sulfite [periplasm] -> ADP [cytosol] + H+ [cytosol] + Phosphate [cytosol] + Sulfite [cytosol]
   Genes: SEED_fig_6666666_304725_peg_2242

172. Sucrose transport via PEP:Pyr  (periplasm)
   Phosphoenolpyruvate [cytosol] + Sucrose [periplasm] -> Pyruvate [cytosol] + Sucrose 6-phosphate [cytosol]
   Genes: SEED_fig_6666666_304725_peg_1540 and SEED_fig_6666666_304725_peg_752

173. Taurine transport via ABC system (periplasm), EC 3.6.3.36
   ATP [cytosol] + H2O [cytosol] + Taurine [periplasm] -> ADP [cytosol] + H+ [cytosol] + Phosphate [cytosol] + Taurine [cytosol]
   Genes: SEED_fig_6666666_304725_peg_2242 or SEED_fig_6666666_304725_peg_2243 or (SEED_fig_6666666_304725_peg_2242 and SEED_fig_6666666_304725_peg_2243)

174. Thiamine transport via ABC system (periplasm)
   ATP [cytosol] + H2O [cytosol] + Thiamin [periplasm] -> ADP [cytosol] + H+ [cytosol] + Phosphate [cytosol] + Thiamin [cytosol]
   Genes: SEED_fig_6666666_304725_peg_1406

175. Trehalose transport via PEP:Pyr PTS (periplasm), EC 2.7.1.69
   Phosphoenolpyruvate [cytosol] + Trehalose [periplasm] -> Pyruvate [cytosol] + Alpha,alpha'-Trehalose 6-phosphate [cytosol]
   Genes: SEED_fig_6666666_304725_peg_752 or (SEED_fig_6666666_304725_peg_1540 and SEED_fig_6666666_304725_peg_752)

176. L-tryptophan reversible transport via proton symport (periplasm)
   H+ [periplasm] + L-Tryptophan [periplasm] <-> H+ [cytosol] + L-Tryptophan [cytosol]
   Genes: SEED_fig_6666666_304725_peg_1851

177. L-tyrosine reversible transport via proton symport (periplasm)
   H+ [periplasm] + L-Tyrosine [periplasm] <-> H+ [cytosol] + L-Tyrosine [cytosol]
   Genes: SEED_fig_6666666_304725_peg_1851

178. L-valine transport via ABC system (periplasm)
   ATP [cytosol] + H2O [cytosol] + L-Valine [periplasm] -> ADP [cytosol] + H+ [cytosol] + Phosphate [cytosol] + L-Valine [cytosol]
   Genes: SEED_fig_6666666_304725_peg_1956 or (SEED_fig_6666666_304725_peg_1956 and SEED_fig_6666666_304725_peg_3113) or (SEED_fig_6666666_304725_peg_1956 and SEED_fig_6666666_304725_peg_3113 and SEED_fig_6666666_304725_peg_3481) or (SEED_fig_6666666_304725_peg_1956 and SEED_fig_6666666_304725_peg_3113 and SEED_fig_6666666_304725_peg_3481 and SEED_fig_6666666_304725_peg_3484) or (SEED_fig_6666666_304725_peg_3113 and SEED_fig_6666666_304725_peg_3319 and SEED_fig_6666666_304725_peg_3481 and SEED_fig_6666666_304725_peg_3484) or (SEED_fig_6666666_304725_peg_3319 and SEED_fig_6666666_304725_peg_3481 and SEED_fig_6666666_304725_peg_3482 and SEED_fig_6666666_304725_peg_3484)

179. D-xylose transport in via proton symport (periplasm)
   H+ [periplasm] + D-Xylose [periplasm] -> H+ [cytosol] + D-Xylose [cytosol]
   Genes: SEED_fig_6666666_304725_peg_2909

180. L-xylulose transport in via proton symport (periplasm)
   H+ [periplasm] + L-Xylulose [periplasm] -> H+ [cytosol] + L-Xylulose [cytosol]
   Genes: SEED_fig_6666666_304725_peg_1461

181. Zinc transport out via antiport (periplasm)
   Zinc [cytosol] + H+ [periplasm] + Potassium [periplasm] -> H+ [cytosol] + Potassium [cytosol] + Zinc [periplasm]
   Genes: SEED_fig_6666666_304725_peg_1906 or (SEED_fig_6666666_304725_peg_3344 and SEED_fig_6666666_304725_peg_81)

182. L-arginine transport via ABC system (periplasm), EC 3.6.3.21
   ATP [cytosol] + H2O [cytosol] + L-Arginine [periplasm] -> ADP [cytosol] + L-Arginine [cytosol] + H+ [cytosol] + Phosphate [cytosol]
   Genes: SEED_fig_6666666_304725_peg_3498 or SEED_fig_6666666_304725_peg_810

183. L-arginine transport out via proton antiport (cytoplasm to periplasm)
   L-Arginine [cytosol] + H+ [periplasm] -> H+ [cytosol] + L-Arginine [periplasm]
   Genes: SEED_fig_6666666_304725_peg_1796

184. Arsenate reversible transport via symport (periplasm)
   H+ [periplasm] + Arsenate [periplasm] <-> Arsenate [cytosol] + H+ [cytosol]

185. Arsenate transporter via sodium antiport (periplasm)
   Arsenate [cytosol] + Sodium [periplasm] -> Sodium [cytosol] + Arsenate [periplasm]
   Genes: SEED_fig_6666666_304725_peg_3422

186. D-arabinose transport via ABC system (periplasm)
   ATP [cytosol] + H2O [cytosol] + D Arabinose [periplasm] -> ADP [cytosol] + H+ [cytosol] + Phosphate [cytosol] + D Arabinose [cytosol]
   Genes: SEED_fig_6666666_304725_peg_1515

187. D-arabinose transport via proton antiport (periplasm)
   H+ [periplasm] + D Arabinose [cytosol] -> H+ [cytosol] + D Arabinose [periplasm]
   Genes: SEED_fig_6666666_304725_peg_1026 or SEED_fig_6666666_304725_peg_2514

188. D-arabinose transport via proton symport (periplasm)
   H+ [periplasm] + D Arabinose [periplasm] -> H+ [cytosol] + D Arabinose [cytosol]
   Genes: SEED_fig_6666666_304725_peg_299

189. Iron (II) transport via ABC system (GTP) (periplasm)
   GTP [cytosol] + H2O [cytosol] + Fe2+ [periplasm] -> Fe2+ [cytosol] + GDP [cytosol] + H+ [cytosol] + Phosphate [cytosol]
   Genes: SEED_fig_6666666_304725_peg_2973

190. Iron(II) transport out via antiport (periplasm)
   Fe2+ [cytosol] + H+ [periplasm] + Potassium [periplasm] -> H+ [cytosol] + Potassium [cytosol] + Fe2+ [periplasm]
   Genes: SEED_fig_6666666_304725_peg_1906 or (SEED_fig_6666666_304725_peg_3344 and SEED_fig_6666666_304725_peg_81)

191. Glutathione export via ABC system (cytoplasm to periplasm)
   ATP [cytosol] + Reduced glutathione [cytosol] + H2O [cytosol] -> ADP [cytosol] + H+ [cytosol] + Phosphate [cytosol] + Reduced glutathione [periplasm]
   Genes: SEED_fig_6666666_304725_peg_189 or (SEED_fig_6666666_304725_peg_189 and SEED_fig_6666666_304725_peg_190)

192. Reduced glutathione via ABC system (periplasm)
   ATP [cytosol] + H2O [cytosol] + Reduced glutathione [periplasm] -> ADP [cytosol] + Reduced glutathione [cytosol] + H+ [cytosol] + Phosphate [cytosol]
   Genes: (SEED_fig_6666666_304725_peg_2408 and SEED_fig_6666666_304725_peg_2412) or (SEED_fig_6666666_304725_peg_2411 and SEED_fig_6666666_304725_peg_2412) or (SEED_fig_6666666_304725_peg_2408 and SEED_fig_6666666_304725_peg_2411 and SEED_fig_6666666_304725_peg_2412)

193. L-lysine transport via ABC system (periplasm), EC 3.6.3.21
   ATP [cytosol] + H2O [cytosol] + L-Lysine [periplasm] -> ADP [cytosol] + H+ [cytosol] + L-Lysine [cytosol] + Phosphate [cytosol]
   Genes: SEED_fig_6666666_304725_peg_3498 or SEED_fig_6666666_304725_peg_810

194. L-lysine transport out via proton antiport (cytoplasm to periplasm)
   L-Lysine [cytosol] + H+ [periplasm] -> H+ [cytosol] + L-Lysine [periplasm]
   Genes: SEED_fig_6666666_304725_peg_1796

195. Spermidine transport via ABC system (periplasm), EC 3.6.3.31
   ATP [cytosol] + H2O [cytosol] + Spermidine [periplasm] -> ADP [cytosol] + H+ [cytosol] + Phosphate [cytosol] + Spermidine [cytosol]
   Genes: SEED_fig_6666666_304725_peg_2242

196. Spermidine transport out via proton antiport (periplasm)
   Spermidine [cytosol] + H+ [periplasm] -> H+ [cytosol] + Spermidine [periplasm]
   Genes: SEED_fig_6666666_304725_peg_3539

197. L-threonine transport via ABC system (periplasm)
   ATP [cytosol] + H2O [cytosol] + L-Threonine [periplasm] -> ADP [cytosol] + H+ [cytosol] + Phosphate [cytosol] + L-Threonine [cytosol]
   Genes: SEED_fig_6666666_304725_peg_1956 or (SEED_fig_6666666_304725_peg_1956 and SEED_fig_6666666_304725_peg_3113) or (SEED_fig_6666666_304725_peg_1956 and SEED_fig_6666666_304725_peg_3113 and SEED_fig_6666666_304725_peg_3481) or (SEED_fig_6666666_304725_peg_1956 and SEED_fig_6666666_304725_peg_3113 and SEED_fig_6666666_304725_peg_3481 and SEED_fig_6666666_304725_peg_3484)

198. L-threonine efflux transport via proton antiport (periplasm)
   L-Threonine [cytosol] + H+ [periplasm] -> H+ [cytosol] + L-Threonine [periplasm]
   Genes: SEED_fig_6666666_304725_peg_1659

199. L-threonine  via sodium symport (periplasm)
   Sodium [periplasm] + L-Threonine [periplasm] -> Sodium [cytosol] + L-Threonine [cytosol]
   Genes: SEED_fig_6666666_304725_peg_2064

Subsystem: Transport, Inner Membrane